One subsystem of Shigella_dysenteriae_M131649_SEED_model (yw595/SEED), a genome-scale metabolic model of Shigella dysenteriae M131649: 17 reactions and 18 genes.

1. 5-methyltetrahydrofolate:NAD+ oxidoreductase, EC 1.5.1.20
   NAD + 5-Methyltetrahydrofolate <=> NADH + H+ + 5-10-Methylenetetrahydrofolate  (cytosol)
   Genes: peg.397

2. 5-methyltetrahydrofolate:NADP+ oxidoreductase, EC 1.5.1.20
   NADP + 5-Methyltetrahydrofolate <=> NADPH + H+ + 5-10-Methylenetetrahydrofolate  (cytosol)
   Genes: peg.397

3. L-Homoserine:NADP+ oxidoreductase, EC 1.1.1.3
   NADP + L-Homoserine <=> NADPH + H+ + L-Aspartate4-semialdehyde  (cytosol)
   Genes: (peg.2076) or (peg.398)

4. serine O-acetyltransferase, EC 2.3.1.30
   Acetyl-CoA + L-Serine => CoA + O-Acetyl-L-serine  (cytosol)
   Genes: (peg.2759) or (peg.5569)

5. O3-Acetyl-L-serine acetate-lyase (adding hydrogen sulfide), EC 2.5.1.65
   H2S + O-Acetyl-L-serine => Acetate + H+ + L-Cysteine  (cytosol)
   Genes: (peg.4193) or (peg.4199)

6. O-Acetyl-L-homoserine succinate-lyase (adding cysteine), EC 2.5.1.49
   L-Cysteine + O-Acetyl-L-homoserine <=> Acetate + Cystathionine  (cytosol)
   Genes: peg.399

7. cysteine synthase (Thiosulfate), EC 4.2.99.8
   H2S2O3 + O-Acetyl-L-serine + trdrd <=> Acetate + Sulfite + L-Cysteine + trdox  (cytosol)
   Genes: peg.4193

8. O-Succinyl-L-homoserine succinate-lyase (adding cysteine), EC 4.2.99.9
   Succinate + Cystathionine <=> L-Cysteine + O-Succinyl-L-homoserine  (cytosol)
   Genes: peg.399

9. O-Succinyl-L-homoserine succinate-lyase (adding cysteine), EC 2.5.1.48
   H2O + O-Succinyl-L-homoserine => NH3 + Succinate + H+ + 2-Oxobutyrate  (cytosol)
   Genes: peg.399

10. Cystathionine L-homocysteine-lyase (deaminating), EC 4.4.1.8
   H2O + Cystathionine => NH3 + Pyruvate + Homocysteine  (cytosol)
   Genes: (peg.3492) or (peg.5546)

11. 5-Methyltetrahydropteroyltri-L-glutamate:L-homocysteine, EC 2.1.1.14
   Homocysteine + 5-Methyltetrahydropteroyltri-L-glutamate <=> L-Methionine + Tetrahydropteroyltri-L-glutamate  (cytosol)
   Genes: peg.4101

12. ATP:L-methione S-adenosyltransferase, EC 2.5.1.6
   H2O + ATP + L-Methionine => Phosphate + PPi + S-Adenosyl-L-methionine  (cytosol)
   Genes: peg.3426

13. 5-Methyltetrahydrofolate:L-homocysteine S-methyltransferase, EC 2.1.1.14
   Homocysteine + 5-Methyltetrahydrofolate <=> L-Methionine + Tetrahydrofolate  (cytosol)
   Genes: (peg.1059) or (peg.1966)

14. S-(5-deoxy-D-ribos-5-yl)-L-homocysteine homocysteine-lyase, EC 4.4.1.21
   S-Ribosylhomocysteine <=> Homocysteine + 4-5-dihydroxy-2-3-pentanedione  (cytosol)
   Genes: peg.4305

15. ATP:L-homoserine O-phosphotransferase, EC 2.7.1.39
   ATP + L-Homoserine <=> ADP + O-Phospho-L-homoserine  (cytosol)
   Genes: peg.2077

16. S-Adenosyl-L-homocysteine homocysteinylribohydrolase, EC 3.2.2.9
   H2O + S-Adenosyl-homocysteine <=> Adenine + S-Ribosylhomocysteine  (cytosol)
   Genes: peg.300

17. Succinyl-CoA:L-homoserine O-succinyltransferase, EC 2.3.1.46
   Succinyl-CoA + L-Homoserine => CoA + O-Succinyl-L-homoserine  (cytosol)
   Genes: peg.1955

Subsystem: Methionine Biosynthesis